One subsystem of GCF_027687515.1 (pascalaldo/bigg_models_data), a genome-scale metabolic model of an organism or community that the file does not name: 3 reactions and 2 genes.
The model file names no subsystems; reactions are grouped by the subsystem or pathway that their identifiers have in BiGG, VMH, KEGG or MetaCyc, so a group may be only a fragment of its pathway.

1. L-aspartate oxidase, EC 1.4.1.21
   L-Aspartate + Nicotinamide adenine dinucleotide → 2 H+ + Iminoaspartate + Nicotinamide adenine dinucleotide - reduced  (cytosol)
   Genes: CLOINNGCF_027687515_02615

2. L-aspartate oxidase, EC 1.4.1.21
   L-Aspartate + Nicotinamide adenine dinucleotide phosphate → 2 H+ + Iminoaspartate + Nicotinamide adenine dinucleotide phosphate - reduced  (cytosol)
   Genes: CLOINNGCF_027687515_02615

3. NAPRTase (rev), EC 2.4.2.11
   H+ + Nicotinate + 5-Phospho-alpha-D-ribose 1-diphosphate ⇌ Nicotinate D-ribonucleotide + Diphosphate  (cytosol)
   Genes: CLOINNGCF_027687515_09995

Genes: CLOINNGCF_027687515_02615, CLOINNGCF_027687515_09995

Subsystem: Nicotinate and nicotinamide metabolism